Pentose and glucuronate interconversions in Acinetobacter baumannii AB 1594 8
Subsystem of AGORA2 Acinetobacter baumannii AB 1594 8, a genome-scale metabolic model of Acinetobacter baumannii AB 1594 8, version 2.01. It holds 4 reactions and 7 genes.

reaction | equation | compartment | EC | gene rule | PMID
25DOPOX: 2,5-dioxopentanoate:NADP+ 5-oxidoreductase | 2,5-Dioxopentanoate + H2O + NADP+ <=> 2-Oxoglutarate + 2 H+ + NADPH | cytosol | 1.2.1.3, 1.2.1.26 | B743_RS0109690 or B743_RS0102180 or B743_RS0104510 or B743_RS0117055 | -
A5PISO: arabinose-5-phosphate isomerase | D-ribulose 5-phosphate(2-) <=> D-Arabinose 5-phosphate | cytosol | 5.3.1.13 | B743_RS0114140 | -
RB5PE: L-ribulose-5-phosphate 3-epimerase | L-Ribulose 5-phosphate <=> L-Xylulose 5-phosphate | cytosol | 5.1.3.22, 5.-.-.- | 1221247.3.1513_38.peg | -
XYLTH: D-Xylonate hydro-lyase | D-Xylonate => 2-Dehydro-3-deoxy-D-xylonate + H2O | cytosol | 4.2.1.82 | B743_RS0117050 | -

Genes: B743_RS0109690, B743_RS0102180, B743_RS0104510, B743_RS0117055, B743_RS0114140, 1221247.3.1513_38.peg, B743_RS0117050